Murein Biosynthesis in an organism or community that the file does not name
Subsystem of JX_bin_8_pep (JianfengLiu1/Biohydrogen_GEMs_iMeta), a genome-scale metabolic model of an organism or community that the file does not name. It holds 11 reactions and 5 genes.
The model file names no subsystems; reactions are grouped by the subsystem or pathway that their identifiers have in BiGG, VMH, KEGG or MetaCyc, so a group may be only a fragment of its pathway.

1. Murein D,D-carboxypeptidase (murein5p3p) (periplasm) (MDDCP5pp), EC 3.4.16.4
   H2O + Two linked disacharide pentapeptide and tripeptide murein units (uncrosslinked, middle of chain) => D-Alanine + Two linked disacharide tetrapeptide and tripeptide murein units (uncrosslinked, middle of chain)  (periplasm)
   Genes: JX_bin_8_GM000819
   MetaNetX MNXR143209

2. Murein polymerizing transglycosylase (MPTG)
   2 Undecaprenyl-diphospho-N-acetylmuramoyl-(N-acetylglucosamine)-L-ala-D-glu-meso-2,6-diaminopimeloyl-D-ala-D-ala [cytosol] => 2 H+ [cytosol] + Two linked disacharide pentapeptide murein units (uncrosslinked, middle of chain) [periplasm] + 2 Undecaprenyl diphosphate [cytosol]
   Genes: JX_bin_8_GM001321 or JX_bin_8_GM001599 or (JX_bin_8_GM000648 and JX_bin_8_GM001599) or (JX_bin_8_GM001321 and JX_bin_8_GM001599) or (JX_bin_8_GM000648 and JX_bin_8_GM001321 and JX_bin_8_GM001599)
   MetaNetX MNXR143249

3. Murein crosslinking transpeptidase 1A:(A2pm->D-ala) (periplasm) (MCTP1App)
   Two linked disacharide pentapeptide murein units (uncrosslinked, middle of chain) => D-Alanine + Two disacharide linked murein units, pentapeptide crosslinked tetrapeptide (A2pm->D-ala) (middle of chain)  (periplasm)
   Genes: JX_bin_8_GM000258
   MetaNetX MNXR101426

4. Murein D,D-carboxypeptidase (murein5px4p) (periplasm) (MDDCP1pp), EC 3.4.16.4
   H2O + Two disacharide linked murein units, pentapeptide crosslinked tetrapeptide (A2pm->D-ala) (middle of chain) => D-Alanine + Two disacharide linked murein units, tetrapeptide corsslinked tetrapeptide (A2pm->D-ala) (middle of chain)  (periplasm)
   Genes: JX_bin_8_GM000819
   MetaNetX MNXR143206

5. Murein crosslinking transpeptidase 1B:(A2pm->A2pm) (periplasm) (MCTP1Bpp)
   Two linked disacharide pentapeptide murein units (uncrosslinked, middle of chain) => D-Alanyl-D-alanine + Two disacharide linked murein units, pentapeptide corsslinked tripeptide (A2pm->A2pm) (middle of chain)  (periplasm)
   Genes: JX_bin_8_GM000258
   MetaNetX MNXR143204

6. Murein L,D-carboxypeptidase (murein5px3p) (periplasm) (MLDCP3App), EC 3.4.17.13
   H2O + Two disacharide linked murein units, pentapeptide corsslinked tripeptide (A2pm->A2pm) (middle of chain) => D-Alanyl-D-alanine + Two disacharide linked murein units, tripeptide crosslinked tripeptide (A2pm->A2pm) (middle of chain)  (periplasm)
   MetaNetX MNXR143241

7. Murein D,D-carboxypeptidase (murein5p5p) (periplasm) (MDDCP3pp), EC 3.4.16.4
   H2O + Two linked disacharide pentapeptide murein units (uncrosslinked, middle of chain) => D-Alanine + Two linked disacharide pentapeptide and tetrapeptide murein units (uncrosslinked, middle of chain)  (periplasm)
   Genes: JX_bin_8_GM000819
   MetaNetX MNXR101431

8. Murein D,D-carboxypeptidase (murein5p4p) (periplasm) (MDDCP4pp), EC 3.4.16.4
   H2O + Two linked disacharide pentapeptide and tetrapeptide murein units (uncrosslinked, middle of chain) => D-Alanine + Two linked disacharide tetrapeptide murein units (uncrosslinked, middle of chain)  (periplasm)
   Genes: JX_bin_8_GM000819
   MetaNetX MNXR143208

9. Murein polymerizing transglycosylase 2 (three linked units) (MPTG2)
   Two linked disacharide pentapeptide murein units (uncrosslinked, middle of chain) [periplasm] + Undecaprenyl-diphospho-N-acetylmuramoyl-(N-acetylglucosamine)-L-ala-D-glu-meso-2,6-diaminopimeloyl-D-ala-D-ala [cytosol] => H+ [cytosol] + Three linked disacharide pentapeptide murein units (uncrosslinked, middle of chain) [periplasm] + Undecaprenyl diphosphate [cytosol]
   Genes: JX_bin_8_GM001321 or JX_bin_8_GM001599 or (JX_bin_8_GM000648 and JX_bin_8_GM001599) or (JX_bin_8_GM001321 and JX_bin_8_GM001599) or (JX_bin_8_GM000648 and JX_bin_8_GM001321 and JX_bin_8_GM001599)
   MetaNetX MNXR143250

10. Murein crosslinking transpeptidase 1A:(A2pm->D-ala) (periplasm) (MCTP2App)
   Three linked disacharide pentapeptide murein units (uncrosslinked, middle of chain) => 2 D-Alanine + Three disacharide linked murein units (pentapeptide crosslinked tetrapeptide (A2pm->D-ala) tetrapeptide corsslinked tetrapeptide (A2pm->D-ala)) (middle of chain)  (periplasm)
   Genes: JX_bin_8_GM000258
   MetaNetX MNXR143205

11. Murein D,D-carboxypeptidase (murein5px4px4p) (periplasm) (MDDCP2pp), EC 3.4.16.4
   H2O + Three disacharide linked murein units (pentapeptide crosslinked tetrapeptide (A2pm->D-ala) tetrapeptide corsslinked tetrapeptide (A2pm->D-ala)) (middle of chain) => D-Alanine + Three disacharide linked murein units (tetrapeptide crosslinked tetrapeptide (A2pm->D-ala) & tetrapeptide corsslinked tetrapeptide (A2pm->D-ala)) (middle of chain)  (periplasm)
   Genes: JX_bin_8_GM000819
   MetaNetX MNXR143207

Genes: JX_bin_8_GM000258, JX_bin_8_GM000819, JX_bin_8_GM001321, JX_bin_8_GM001599, JX_bin_8_GM000648